Glutathione metabolism in Streptococcus pneumoniae GA44452
Subsystem of AGORA2 Streptococcus pneumoniae GA44452, a genome-scale metabolic model of Streptococcus pneumoniae GA44452, version 2.01. It holds 5 reactions and 3 genes.

reaction | equation | compartment | EC | gene rule | PMID
AMPTASECG: Alanyl Aminopeptidase (Cys-Gly) | L-cysteinylglycine + H2O → L-cysteine + Glycine | cytosol | 3.4.11.1, 3.4.11.2, 3.4.11.23, 3.4.13.-, 3.4.13.18 | SPAR84_RS08025 or SPAR84_RS04425 | -
GLUCYS: Gamma-Glutamylcysteine Synthetase | ATP + L-cysteine + L-glutamate → ADP + gamma-L-Glutamyl-L-cysteine + H+ + phosphate | cytosol | 6.3.2.2 | - | -
GTHS: Glutathione Synthetase | ATP + gamma-L-Glutamyl-L-cysteine + Glycine → ADP + Reduced glutathione + H+ + phosphate | cytosol | 6.3.2.3 | - | -
GTHRD: glutathione disulfide reductase | 2 Reduced glutathione + NADP+ ⇌ Oxidized glutathione + H+ + NADPH | cytosol | 1.8.1.7 | SPAR84_RS07095 | -
GGTA: Gamma-glutamyltransferase | L-cysteinylglycine + L-glutamate → Reduced glutathione + H2O | cytosol | 2.3.2.2 | - | -

Genes: SPAR84_RS08025, SPAR84_RS04425, SPAR84_RS07095